Cardiolipin Biosynthesis CL(20:4(5Z,8Z,11Z,14Z)/22:6(4Z,7Z,10Z,13Z,16Z,19Z)/22:5(7Z,10Z,13Z,16Z,19Z)/22:5(7Z,10Z,13Z,16Z,19Z)) (SMP0079996, PW081012)

Organism: Bos taurus
Category: Metabolic

Reactions
1. NADH + Dihydroxyacetone phosphate + Hydrogen Ion => NAD + Glycerol 3-phosphate; catalysed by Glycerol-3-phosphate dehydrogenase [NAD(+)], cytoplasmic (GPD1)
2. Arachidonyl-CoA + Glycerol 3-phosphate => Coenzyme A + LPA(20:4(5Z,8Z,11Z,14Z)/0:0); catalysed by Dihydroxyacetone phosphate acyltransferase (GNPAT)
3. Docosahexaenoyl-CoA + LPA(20:4(5Z,8Z,11Z,14Z)/0:0) => Coenzyme A + PA(20:4(5Z,8Z,11Z,14Z)/22:6(4Z,7Z,10Z,13Z,16Z,19Z)); catalysed by 1-acyl-sn-glycerol-3-phosphate acyltransferase delta (AGPAT4)
4. Transport: PA(20:4(5Z,8Z,11Z,14Z)/22:6(4Z,7Z,10Z,13Z,16Z,19Z)) [Mitochondrial Outer Membrane] => PA(20:4(5Z,8Z,11Z,14Z)/22:6(4Z,7Z,10Z,13Z,16Z,19Z)) [Mitochondrial Inner Membrane]
5. Cytidine triphosphate + PA(20:4(5Z,8Z,11Z,14Z)/22:6(4Z,7Z,10Z,13Z,16Z,19Z)) => CDP-DG(20:4(5Z,8Z,11Z,14Z)/22:6(4Z,7Z,10Z,13Z,16Z,19Z)) + Pyrophosphate; catalysed by Phosphatidate cytidylyltransferase 2 (CDS2); EC 2.7.7.41
6. CDP-DG(20:4(5Z,8Z,11Z,14Z)/22:6(4Z,7Z,10Z,13Z,16Z,19Z)) + Glycerol 3-phosphate => PGP(20:4(5Z,8Z,11Z,14Z)/22:6(4Z,7Z,10Z,13Z,16Z,19Z)) + Cytidine monophosphate; catalysed by CDP-diacylglycerol--glycerol-3-phosphate 3-phosphatidyltransferase, mitochondrial (PGS1); EC 2.7.8.5
7. PGP(20:4(5Z,8Z,11Z,14Z)/22:6(4Z,7Z,10Z,13Z,16Z,19Z)) + Water => PG(20:4(5Z,8Z,11Z,14Z)/22:6(4Z,7Z,10Z,13Z,16Z,19Z)) + Phosphate; catalysed by Protein tyrosine phosphatase, mitochondrial 1 (PTPMT1)
8. PG(20:4(5Z,8Z,11Z,14Z)/22:6(4Z,7Z,10Z,13Z,16Z,19Z)) + CDP-DG(22:5(7Z,10Z,13Z,16Z,19Z)/22:5(7Z,10Z,13Z,16Z,19Z)) => Cytidine monophosphate + CL(20:4(5Z,8Z,11Z,14Z)/22:6(4Z,7Z,10Z,13Z,16Z,19Z)/22:5(7Z,10Z,13Z,16Z,19Z)/22:5(7Z,10Z,13Z,16Z,19Z)); catalysed by CRLS1 protein (CRLS1)

Linked pathways
Glycolysis via Dihydroxyacetone phosphate

Proteins
Glycerol-3-phosphate dehydrogenase [NAD(+)], cytoplasmic (GPD1, Q5EA88); Phosphatidate cytidylyltransferase 2 (CDS2, A0JNC1); Dihydroxyacetone phosphate acyltransferase (GNPAT, A4IF87); CDP-diacylglycerol--glycerol-3-phosphate 3-phosphatidyltransferase, mitochondrial (PGS1, Q2KJ28); CRLS1 protein (CRLS1, A5PJS7); Protein tyrosine phosphatase, mitochondrial 1 (PTPMT1, Q2NKZ7); 1-acyl-sn-glycerol-3-phosphate acyltransferase delta (AGPAT4, Q5E9R2)

Metabolites
Arachidonyl-CoA; CDP-DG(20:4(5Z,8Z,11Z,14Z)/22:6(4Z,7Z,10Z,13Z,16Z,19Z)); CDP-DG(22:5(7Z,10Z,13Z,16Z,19Z)/22:5(7Z,10Z,13Z,16Z,19Z)); CL(20:4(5Z,8Z,11Z,14Z)/22:6(4Z,7Z,10Z,13Z,16Z,19Z)/22:5(7Z,10Z,13Z,16Z,19Z)/22:5(7Z,10Z,13Z,16Z,19Z)); Coenzyme A; Cytidine monophosphate; Cytidine triphosphate; Dihydroxyacetone phosphate; Docosahexaenoyl-CoA; Glycerol 3-phosphate; Hydrogen Ion; LPA(20:4(5Z,8Z,11Z,14Z)/0:0); NAD; NADH; PA(20:4(5Z,8Z,11Z,14Z)/22:6(4Z,7Z,10Z,13Z,16Z,19Z)); PG(20:4(5Z,8Z,11Z,14Z)/22:6(4Z,7Z,10Z,13Z,16Z,19Z)); PGP(20:4(5Z,8Z,11Z,14Z)/22:6(4Z,7Z,10Z,13Z,16Z,19Z)); Phosphate; Pyrophosphate; Water

Description
Cardiolipin (CL) is an important component of the inner mitochondrial membrane where it constitutes about 20% of the total lipid composition. It is essential for the optimal function of numerous enzymes that are involved in mitochondrial energy metabolism. (Wikipedia) Cardiolipin biosynthesis occurs mainly in the mitochondria, but there also exists an alternative synthesis route for CDP-diacylglycerol that takes place in the endoplasmic reticulum. This second route may supplement this pathway. All membrane-localized enzymes are coloured dark green in the image. First, dihydroxyacetone phosphate (or glycerone phosphate) from glycolysis is used by the cytosolic enzyme glycerol-3-phosphate dehydrogenase [NAD(+)] to synthesize sn-glycerol 3-phosphate. Second, the mitochondrial outer membrane enzyme glycerol-3-phosphate acyltransferase esterifies an acyl-group to the sn-1 position of sn-glycerol 3-phosphate to form 1-acyl-sn-glycerol 3-phosphate (lysophosphatidic acid or LPA). Third, the enzyme 1-acyl-sn-glycerol-3-phosphate acyltransferase converts LPA into phosphatidic acid (PA or 1,2-diacyl-sn-glycerol 3-phosphate) by esterifying an acyl-group to the sn-2 position of the glycerol backbone. PA is then transferred to the inner mitochondrial membrane to continue cardiolipin synthesis. Fourth, magnesium-dependent phosphatidate cytidylyltransferase catalyzes the conversion of PA into CDP-diacylglycerol. Fifth, CDP-diacylglycerol--glycerol-3-phosphate 3-phosphatidyltransferase synthesizes phosphatidylglycerophosphate (PGP). Sixth, phosphatidylglycerophosphatase and protein-tyrosine phosphatase dephosphorylates PGP to form phosphatidylglycerol (PG). Last, cardiolipin synthase catalyzes the synthesis of cardiolipin by transferring a phosphatidyl group from a second CDP-diacylglycerol to PG. It requires a divalent metal cation cofactor.